tRNA charging in an organism or community that the file does not name
Subsystem of E. coli iJR904 (bioasp/meneco-pp), a genome-scale metabolic model of an organism or community that the file does not name. It holds 16 reactions.
The model file names no subsystems; reactions are grouped by the subsystem or pathway that their identifiers have in BiGG, VMH, KEGG or MetaCyc, so a group may be only a fragment of its pathway.

reaction | equation | compartment | EC | gene rule | PMID
ALATRS: Alanyl-tRNA synthetase | ala-L + ATP C10H12N5O13P3 + TRNA(Ala) → Diphosphate + AMP C10H12N5O7P + L-Alanyl-tRNA(Ala) | cytosol | 6.1.1.7 | - | -
ARGTRS: Arginyl-tRNA synthetase | arg-L + ATP C10H12N5O13P3 + TRNA(Arg) → L-Arginyl-tRNA(Arg) + Diphosphate + AMP C10H12N5O7P | cytosol | 6.1.1.19 | - | -
ASNTRS: Asparaginyl-tRNA synthetase | asn-L + ATP C10H12N5O13P3 + TRNA Asn C10H17O10PR2 → L-Asparaginyl-tRNA(Asn) + Diphosphate + AMP C10H12N5O7P | cytosol | 6.1.1.22 | - | -
ASPTRS: Aspartyl-tRNA synthetase | asp-L + ATP C10H12N5O13P3 + TRNA(Asp) → L-Aspartyl-tRNA(Asp) + Diphosphate + AMP C10H12N5O7P | cytosol | 6.1.1.12, 6.1.1.23 | - | -
CYSTRS: Cysteinyl-tRNA synthetase | ATP C10H12N5O13P3 + cys-L + TRNA(Cys) → Diphosphate + AMP C10H12N5O7P + L-Cysteinyl-tRNA(Cys) | cytosol | 6.1.1.15, 6.1.1.16 | - | -
HISTRS: Histidyl-tRNA synthetase | ATP C10H12N5O13P3 + his-L + TRNA(His) → L-Histidyl-tRNA(His) + Diphosphate + AMP C10H12N5O7P | cytosol | 6.1.1.21 | - | -
ILETRS: Isoleucyl-tRNA synthetase | ATP C10H12N5O13P3 + ile-L + TRNA(Ile) → Diphosphate + AMP C10H12N5O7P + L-Isoleucyl-tRNA(Ile) | cytosol | 6.1.1.5 | - | -
LEUTRS: Leucyl-tRNA synthetase | ATP C10H12N5O13P3 + leu-L + TRNA(Leu) → Diphosphate + L-Leucyl-tRNA(Leu) + AMP C10H12N5O7P | cytosol | 6.1.1.4 | - | -
PHETRS: Phenylalanyl-tRNA synthetase | ATP C10H12N5O13P3 + phe-L + TRNA(Phe) → L-Phenylalanyl-tRNA(Phe) + Diphosphate + AMP C10H12N5O7P | cytosol | 6.1.1.20 | - | -
PROTRS: Prolyl-tRNA synthetase | ATP C10H12N5O13P3 + pro-L + TRNA(Pro) → L-Prolyl-tRNA(Pro) + Diphosphate + AMP C10H12N5O7P | cytosol | 6.1.1.15 | - | -
SELCYSS: Selenocysteine synthase | Selenophosphate → H+ + L-Selenocysteinyl-tRNA(Sec) + Phosphate | cytosol | 2.9.1.1 | - | -
SERTRS: Seryl-tRNA synthetase | ATP C10H12N5O13P3 + ser-L + TRNA(Ser) → L-Seryl-tRNA(Ser) + Diphosphate + AMP C10H12N5O7P | cytosol | 6.1.1.11 | - | -
THRTRS: Threonyl-tRNA synthetase | ATP C10H12N5O13P3 + thr-L + TRNA(Thr) → L-Threonyl-tRNA(Thr) + Diphosphate + AMP C10H12N5O7P | cytosol | 6.1.1.3 | - | -
TRPTRS: Tryptophanyl-tRNA synthetase | ATP C10H12N5O13P3 + TRNA(Trp) + trp-L → L-Tryptophanyl-tRNA(Trp) + Diphosphate + AMP C10H12N5O7P | cytosol | 6.1.1.2 | - | -
TYRTRS: Tyrosyl-tRNA synthetase | ATP C10H12N5O13P3 + TRNA(Tyr) + tyr-L → L-Tyrosyl-tRNA(Tyr) + Diphosphate + AMP C10H12N5O7P | cytosol | 6.1.1.1 | - | -
VALTRS: Valyl-tRNA synthetase | ATP C10H12N5O13P3 + TRNA(Val) + val-L → L-Valyl-tRNA(Val) + Diphosphate + AMP C10H12N5O7P | cytosol | 6.1.1.9 | - | -